Amino Acid Metabolism in Acidaminococcus fermentans DSM 20731
Subsystem of EMBL GEMs Acidaminococcus fermentans DSM 20731, a genome-scale metabolic model of Acidaminococcus fermentans DSM 20731. It holds 4 reactions and 4 genes.
The model file names no subsystems; reactions are grouped by the subsystem or pathway that their identifiers have in BiGG, VMH, KEGG or MetaCyc, so a group may be only a fragment of its pathway.

- L-Aspartate 4-semialdehyde + H+ + NADPH + Putrescine -> H2O + NADP+ + Carboxyspermidine in the cytosol. Carboxyspermidine dehydrogenase (EC 1.5.1.43), encoded by ACFER_RS09675.
- H+ + Carboxyspermidine -> CO2 + Spermidine in the cytosol. Carboxynorspermidine decarboxylase (EC 4.1.1.96), encoded by nspC.
- LL-2,6-Diaminoheptanedioate + 2-Oxoglutarate -> L-Glutamate + H+ + H2O + 2,3,4,5-Tetrahydrodipicolinate in the cytosol. LL-diaminopimelate aminotransferase (EC 2.6.1.83), encoded by ACFER_RS01765.
- N2-Acetyl-L-ornithine + L-Glutamate <-> N-Acetyl-L-glutamate + Ornithine in the cytosol. Ornithine transacetylase (EC 2.3.1.35), encoded by ACFER_RS10275.